KBase model GCF_000072485.1: Valine, leucine and isoleucine degradation
Organism: Stenotrophomonas maltophilia K279a
22 reactions and 20 genes.
The model file names no subsystems; reactions are grouped by the subsystem or pathway that their identifiers have in BiGG, VMH, KEGG or MetaCyc, so a group may be only a fragment of its pathway.

1. (2S,3S)-3-hydroxy-2-methylbutanoyl-CoA:NAD+ oxidoreductase (rxn02933_c0), EC 1.1.1.178, 1.1.1.35
   NAD + 2-methyl-3-hydroxy-butyryl-CoA <-> NADH + H+ + 2-Methylacetoacetyl-CoA  (cytosol)
   Genes: SMLT_RS01245 and SMLT_RS10605 and SMLT_RS16940 and SMLT_RS09895

2. acetyl-CoA:propanoyl-CoA 2-C-acetyltransferase (rxn00676_c0), EC 2.3.1.16, 2.3.1.9
   Acetyl-CoA + Propionyl-CoA <-> CoA + 2-Methylacetoacetyl-CoA  (cytosol)
   Genes: SMLT_RS16795 and SMLT_RS00760 and SMLT_RS09890

3. (S)-3-Hydroxy-3-methylglutaryl-CoA hydro-lyase (trans-3-methylglutaconyl-CoA-forming) (rxn01504_c0), EC 4.2.1.18
   HMG-CoA <-> H2O + 3-Methylglutaconyl-CoA  (cytosol)
   Genes: SMLT_RS10620

4. 3-Methylcrotonoyl-CoA:carbon-dioxide ligase (ADP-forming) (rxn02889_c0), EC 6.4.1.4
   ATP + H2CO3 + Dimethylacryloyl-CoA <-> ADP + Phosphate + H+ + 3-Methylglutaconyl-CoA  (cytosol)
   Genes: SMLT_RS01115 or SMLT_RS01120

5. L-Isoleucine:2-oxoglutarate aminotransferase (rxn01575_c0), EC 2.6.1.42
   2-Oxoglutarate + L-Isoleucine <-> L-Glutamate + 3MOP  (cytosol)
   Genes: SMLT_RS04105

6. L-Valine:2-oxoglutarate aminotransferase (rxn00903_c0), EC 2.6.1.42, 2.6.1.6
   2-Oxoglutarate + L-Valine <-> L-Glutamate + 3-Methyl-2-oxobutanoate  (cytosol)
   Genes: SMLT_RS04105

7. L-Leucine:2-oxoglutarate aminotransferase (rxn00806_c0), EC 2.6.1.42, 2.6.1.6, 2.6.1.67
   2-Oxoglutarate + L-Leucine <-> L-Glutamate + 4MOP  (cytosol)
   Genes: SMLT_RS04105

8. L-leucine:NAD+ oxidoreductase(deaminating) (rxn00804_c0), EC 1.4.1.9
   H2O + NAD + L-Leucine <-> NADH + NH3 + H+ + 4MOP  (cytosol)
   Genes: SMLT_RS16785

9. rxn07432 (rxn07432_c0), EC 1.2.4.4
   TPP + H+ + 4MOP -> CO2 + 3-Methyl-1-hydroxybutyl-TPP  (cytosol)
   Genes: SMLT_RS15265 and SMLT_RS20660 and SMLT_RS20665

10. rxn07433 (rxn07433_c0), EC 1.2.4.4
   Lipoamide + 3-Methyl-1-hydroxybutyl-TPP <-> TPP + S-(3-Methylbutanoyl)-dihydrolipoamide-E  (cytosol)
   Genes: SMLT_RS15265 and SMLT_RS20660 and SMLT_RS20665

11. rxn07431 (rxn07431_c0), EC 1.2.4.4
   Lipoamide + 2-Methyl-1-hydroxypropyl-TPP <-> TPP + S-(2-Methylpropionyl)-dihydrolipoamide  (cytosol)
   Genes: SMLT_RS15265 and SMLT_RS20660 and SMLT_RS20665

12. rxn07434 (rxn07434_c0), EC 1.2.4.4
   TPP + H+ + 3MOP -> CO2 + 2-Methyl-1-hydroxybutyl-TPP  (cytosol)
   Genes: SMLT_RS20660 and SMLT_RS20665 and SMLT_RS15265

13. rxn07435 (rxn07435_c0), EC 1.2.4.4
   Lipoamide + 2-Methyl-1-hydroxybutyl-TPP <-> TPP + S-(2-Methylbutanoyl)-dihydrolipoamide-E  (cytosol)
   Genes: SMLT_RS20660 and SMLT_RS20665 and SMLT_RS15265

14. rxn07430 (rxn07430_c0), EC 1.2.4.4
   TPP + H+ + 3-Methyl-2-oxobutanoate -> CO2 + 2-Methyl-1-hydroxypropyl-TPP  (cytosol)
   Genes: SMLT_RS20660 and SMLT_RS20665 and SMLT_RS15265

15. (S)-2-methylbutanoyl-CoA:enzyme N6-(dihydrolipoyl)lysine S-(2-methylbutanoyl)transferase (rxn06335_c0), EC 2.3.1.168
   CoA + S-(2-Methylbutanoyl)-dihydrolipoamide-E -> Dihydrolipoamide + 2-Methylbutyryl-CoA  (cytosol)

16. L-Valine:NAD+ oxidoreductase(deaminating) (rxn01045_c0), EC 1.4.1.-, 1.4.1.23, 1.4.1.9
   H2O + NAD + L-Valine <-> NADH + NH3 + H+ + 3-Methyl-2-oxobutanoate  (cytosol)
   Genes: SMLT_RS16785

17. (S)-3-Hydroxyisobutyryl-CoA hydro-lyase (rxn02949_c0), EC 4.2.1.17
   H2O + Methacrylyl-CoA <-> (S)-3-Hydroxyisobutyryl-CoA  (cytosol)
   Genes: SMLT_RS01245 or (SMLT_RS16940 and SMLT_RS06160 and SMLT_RS09895)

18. (S)-3-Hydroxyisobutyryl-CoA hydrolase (rxn03433_c0), EC 3.1.2.4
   H2O + (S)-3-Hydroxyisobutyryl-CoA -> CoA + H+ + 3-Hydroxyisobutyrate  (cytosol)
   Genes: SMLT_RS01250

19. (2S,3S)-3-Hydroxy-2-methylbutanoyl-CoA hydro-liase (rxn02934_c0), EC 4.2.1.17
   2-methyl-3-hydroxy-butyryl-CoA <-> H2O + Tiglyl-CoA  (cytosol)
   Genes: (SMLT_RS16940 and SMLT_RS06160 and SMLT_RS09895) or SMLT_RS01245

20. Branched-chain acyl-CoA dehydrogenase (rxn02270_c0), EC 1.3.99.12
   FADH2 + Tiglyl-CoA -> FAD + H+ + 2-Methylbutyryl-CoA  (cytosol)
   Genes: SMLT_RS01240

21. 3-Methylbutanoyl-CoA:(acceptor) 2,3-oxidoreductase (rxn02866_c0), EC 1.3.8.4, 1.3.99.10, 1.3.99.3
   FADH2 + Dimethylacryloyl-CoA -> FAD + H+ + Isovaleryl-CoA  (cytosol)
   Genes: SMLT_RS01125

22. L-Alanine:3-oxopropanoate aminotransferase (rxn02925_c0), EC 2.6.1.18
   L-Alanine + 3-Oxo-2-methylpropanoate <-> Pyruvate + L-3-Amino-isobutyrate  (cytosol)
   Genes: SMLT_RS07550

Genes: SMLT_RS15265, SMLT_RS20660, SMLT_RS20665, SMLT_RS01250, SMLT_RS01240, SMLT_RS01245, SMLT_RS10605, SMLT_RS16940, SMLT_RS09895, SMLT_RS10620, SMLT_RS04105, SMLT_RS16785, SMLT_RS06160, SMLT_RS01125, SMLT_RS07550, SMLT_RS01115, SMLT_RS01120, SMLT_RS16795, SMLT_RS00760, SMLT_RS09890